Unknown_SEED_model (felipeg210303/B.-subtilis-FBA): superpathway of chorismate metabolism
Organism: an organism or community that the file does not name
3 reactions and 3 genes.
The model file names no subsystems; reactions are grouped by the subsystem or pathway that their identifiers have in BiGG, VMH, KEGG or MetaCyc, so a group may be only a fragment of its pathway.

1. ATP:2,3-dihydroxybenzoate adenylyltransferase, EC 6.3.2.-
   ATP + H+ + 2,3-Dihydroxybenzoate <=> PPi + (2,3-Dihydroxybenzoyl)adenylate  (cytosol)
   Genes: peg.3204

2. rxn00418, EC 2.7.7.-
   ATP + L-Serine + H+ => PPi + (L-Seryl)adenylate  (cytosol)
   Genes: peg.2681

3. GTP 7,8-8,9-dihydrolase, EC 3.5.4.16
   H2O + GTP => Formate + H+ + 7,8-Dihydroneopterin 3'-triphosphate  (cytosol)
   Genes: peg.2282